Peptide metabolism in Escherichia coli 99 0672
Subsystem of AGORA2 Escherichia coli 99 0672, a genome-scale metabolic model of Escherichia coli 99 0672, version 2.01. It holds 18 reactions and 11 genes.

1. Hydrolysis of L-alanyl-L-aspartate, EC 3.4.11.23
   L-alanyl-L-aspartate + H2O ⇌ L-alanine + L-aspartate  (cytosol)
   Genes: (BD83_RS24485 or WP_001018194.1) or BD83_RS01025 or BD83_RS10530 or BD83_RS20240 or BD83_RS24025 or (BD83_RS29245 or BD83_RS29240) or (BD83_RS09885 or WP_000133587.1) or (BD83_RS29245 or BD83_RS00780 or BD83_RS29240)
   MetaNetX MNXR63966

2. Hydrolysis of L-alanyl-L-glutamine, EC 3.4.11.23
   L-alanyl-L-glutamine + H2O ⇌ L-alanine + L-glutamine  (cytosol)
   Genes: (WP_001018194.1 or BD83_RS24485) or BD83_RS01025 or BD83_RS10530 or BD83_RS20240 or BD83_RS24025 or (BD83_RS29240 or BD83_RS29245) or (WP_000133587.1 or BD83_RS09885) or (BD83_RS29240 or BD83_RS00780 or BD83_RS29245)
   MetaNetX MNXR63967

3. Hydrolysis of L-alanyl-L-glutamate, EC 3.4.11.23
   L-alanyl-L-glutamate + H2O ⇌ L-alanine + L-glutamate  (cytosol)
   Genes: (BD83_RS24485 or WP_001018194.1) or BD83_RS01025 or BD83_RS10530 or BD83_RS20240 or BD83_RS24025 or (BD83_RS29240 or BD83_RS29245) or (WP_000133587.1 or BD83_RS09885) or (BD83_RS29245 or BD83_RS29240 or BD83_RS00780)
   MetaNetX MNXR46338

4. Hydrolysis of L-alanylglycine, EC 3.4.11.23
   L-alanylglycine + H2O ⇌ L-alanine + Glycine  (cytosol)
   Genes: (BD83_RS24485 or WP_001018194.1) or BD83_RS01025 or BD83_RS10530 or BD83_RS20240 or BD83_RS24025 or (BD83_RS29245 or BD83_RS29240) or (WP_000133587.1 or BD83_RS09885) or (BD83_RS29245 or BD83_RS00780 or BD83_RS29240)
   MetaNetX MNXR63968

5. Hydrolysis of L-alanyl-L-histidine, EC 3.4.11.23
   L-alanyl-L-histidine + H2O ⇌ L-alanine + L-histidine  (cytosol)
   Genes: (BD83_RS24485 or WP_001018194.1) or BD83_RS01025 or BD83_RS10530 or BD83_RS20240 or BD83_RS24025 or (BD83_RS29245 or BD83_RS29240) or (BD83_RS09885 or WP_000133587.1) or (BD83_RS29245 or BD83_RS29240 or BD83_RS00780)
   MetaNetX MNXR63969

6. Hydrolysis of L-alanyl-L-leucine, EC 3.4.11.23
   L-alanyl-L-leucine + H2O ⇌ L-alanine + L-leucine  (cytosol)
   Genes: (BD83_RS24485 or WP_001018194.1) or BD83_RS01025 or BD83_RS10530 or BD83_RS20240 or BD83_RS24025 or (BD83_RS29240 or BD83_RS29245) or (WP_000133587.1 or BD83_RS09885) or (BD83_RS29240 or BD83_RS00780 or BD83_RS29245)
   MetaNetX MNXR14387

7. Hydrolysis of L-alanyl-L-threonine, EC 3.4.11.23
   L-alanyl-L-threonine + H2O ⇌ L-alanine + L-threonine  (cytosol)
   Genes: (WP_001018194.1 or BD83_RS24485) or BD83_RS01025 or BD83_RS10530 or BD83_RS20240 or BD83_RS24025 or (BD83_RS29245 or BD83_RS29240) or (BD83_RS09885 or WP_000133587.1) or (BD83_RS29245 or BD83_RS29240 or BD83_RS00780)
   MetaNetX MNXR80879

8. Hydrolysis of L-methionyl-L-alanine, EC 3.4.11.23
   H2O + L-methionyl-L-alanine ⇌ L-alanine + L-methionine  (cytosol)
   Genes: (BD83_RS24485 or WP_001018194.1) or BD83_RS01025 or BD83_RS10530 or BD83_RS20240 or BD83_RS24025 or (BD83_RS29245 or BD83_RS29240) or (WP_000133587.1 or BD83_RS09885) or (BD83_RS29245 or BD83_RS00780 or BD83_RS29240)
   MetaNetX MNXR80876

9. Hydrolysis of Glycyl-L-methionine, EC 3.4.11.23
   Glycyl-L-methionine + H2O ⇌ Glycine + L-methionine  (cytosol)
   Genes: (BD83_RS24485 or WP_001018194.1) or BD83_RS01025 or BD83_RS10530 or BD83_RS20240 or BD83_RS24025 or (BD83_RS29240 or BD83_RS29245) or (BD83_RS09885 or WP_000133587.1) or (BD83_RS29245 or BD83_RS29240 or BD83_RS00780)
   MetaNetX MNXR63965

10. Hydrolysis of Glycyl-L-asparagine, EC 3.4.11.23
   Glycyl-L-asparagine + H2O ⇌ L-asparagine + Glycine  (cytosol)
   Genes: (BD83_RS24485 or WP_001018194.1) or BD83_RS01025 or BD83_RS10530 or BD83_RS20240 or BD83_RS24025 or (BD83_RS29245 or BD83_RS29240) or (BD83_RS09885 or WP_000133587.1) or (BD83_RS00780 or BD83_RS29240 or BD83_RS29245)
   MetaNetX MNXR63971

11. Hydrolysis of Glycyl-L-aspartate, EC 3.4.11.23
   Glycyl-L-aspartate + H2O ⇌ L-aspartate + Glycine  (cytosol)
   Genes: (BD83_RS24485 or WP_001018194.1) or BD83_RS01025 or BD83_RS10530 or BD83_RS20240 or BD83_RS24025 or (BD83_RS29240 or BD83_RS29245) or (WP_000133587.1 or BD83_RS09885) or (BD83_RS00780 or BD83_RS29240 or BD83_RS29245)
   MetaNetX MNXR63975

12. Hydrolysis of Glycyl-L-glutamine, EC 3.4.11.23
   Glycyl-L-glutamine + H2O ⇌ L-glutamine + Glycine  (cytosol)
   Genes: (BD83_RS24485 or WP_001018194.1) or BD83_RS01025 or BD83_RS10530 or BD83_RS20240 or BD83_RS24025 or (BD83_RS29245 or BD83_RS29240) or (BD83_RS09885 or WP_000133587.1) or (BD83_RS29245 or BD83_RS00780 or BD83_RS29240)
   MetaNetX MNXR63972

13. Hydrolysis of Glycyl-L-glutamate, EC 3.4.11.23
   Glycyl-L-glutamate + H2O ⇌ L-glutamate + Glycine  (cytosol)
   Genes: (WP_001018194.1 or BD83_RS24485) or BD83_RS01025 or BD83_RS10530 or BD83_RS20240 or BD83_RS24025 or (BD83_RS29245 or BD83_RS29240) or (WP_000133587.1 or BD83_RS09885) or (BD83_RS29245 or BD83_RS29240 or BD83_RS00780)
   MetaNetX MNXR63973

14. Hydrolysis of Glycylleucine, EC 3.4.11.2
   Glycylleucine + H2O ⇌ Glycine + L-leucine  (cytosol)
   Genes: (WP_001018194.1 or BD83_RS24485) or BD83_RS01025 or BD83_RS10530 or BD83_RS20240 or BD83_RS24025 or (BD83_RS29245 or BD83_RS29240) or (BD83_RS09885 or WP_000133587.1) or (BD83_RS29245 or BD83_RS00780 or BD83_RS29240)
   MetaNetX MNXR100349

15. Hydrolysis of Glycylphenylalanine, EC 3.4.11.2
   Glycylphenylalanine + H2O ⇌ Glycine + L-phenylalanine  (cytosol)
   Genes: (WP_001018194.1 or BD83_RS24485) or BD83_RS01025 or BD83_RS10530 or BD83_RS20240 or BD83_RS24025 or (BD83_RS29240 or BD83_RS29245) or (BD83_RS09885 or WP_000133587.1) or (BD83_RS00780 or BD83_RS29240 or BD83_RS29245)
   MetaNetX MNXR100357

16. Hydrolysis of Prolylglycine, EC 3.4.13.18
   Glycylproline + H2O ⇌ Glycine + L-proline  (cytosol)
   Genes: (BD83_RS24485 or WP_001018194.1) or BD83_RS01025 or BD83_RS10530 or BD83_RS20240 or BD83_RS24025 or (BD83_RS29245 or BD83_RS29240) or (BD83_RS09885 or WP_000133587.1) or (BD83_RS29240 or BD83_RS00780 or BD83_RS29245)
   MetaNetX MNXR100360

17. Hydrolysis of Glycyl-L-tyrosine, EC 3.4.11.23
   Glycyl-L-tyrosine + H2O ⇌ Glycine + L-tyrosine  (cytosol)
   Genes: (BD83_RS24485 or WP_001018194.1) or BD83_RS01025 or BD83_RS10530 or BD83_RS20240 or BD83_RS24025 or (BD83_RS29240 or BD83_RS29245) or (WP_000133587.1 or BD83_RS09885) or (BD83_RS00780 or BD83_RS29240 or BD83_RS29245)
   MetaNetX MNXR29607

18. Gly-Cys aminopeptidase
   Gly-Cys + H2O → L-cysteine + Glycine  (cytosol)
   Genes: (BD83_RS24485 or WP_001018194.1) or BD83_RS01025 or BD83_RS10530 or BD83_RS20240 or BD83_RS24025 or (BD83_RS29240 or BD83_RS29245) or (BD83_RS09885 or WP_000133587.1) or (BD83_RS29240 or BD83_RS00780 or BD83_RS29245)
   MetaNetX MNXR29604

Genes: BD83_RS24485, WP_001018194.1, BD83_RS01025, BD83_RS10530, BD83_RS20240, BD83_RS24025, BD83_RS29245, BD83_RS29240, BD83_RS09885, WP_000133587.1, BD83_RS00780